A KEGG organism pathway
Organism: Buchnera aphidicola 5A (Acyrthosiphon pisum) (Prokaryotes > Bacteria > Enterobacteria > Buchnera)
Derived from the reference map by orthology, which does not show that the pathway is active here.

Genes:
folA (BUAP5A_141): dihydrofolate reductase [K00287; EC 1.5.1.3]
thyA (BUAP5A_433): thymidylate synthase [K00560; EC 2.1.1.45]
glyA (BUAP5A_284): glycine hydroxymethyltransferase [K00600; EC 2.1.2.1]

The pathway described above: Folate transport and metabolism - Buchnera aphidicola 5A (Acyrthosiphon pisum)
KEGG pathway bap04981
Class: Organismal Systems > Digestive system
